One subsystem of 199.248 (emmamglass/ProbioticsAndWomensHealth), a genome-scale metabolic model of Campylobacter concisus: 14 reactions and 12 genes.
The model file names no subsystems; reactions are grouped by the subsystem or pathway that their identifiers have in BiGG, VMH, KEGG or MetaCyc, so a group may be only a fragment of its pathway.
The model names genes by KEGG entries, such as ccoc:CCON33237_0885. These are probably homologs, not this organism's own genes.

- H2O + GTP => Formamidopyrimidine nucleoside triphosphate + H+ in the cytosol. Gtp 8,9-Hydrolase (EC 3.5.4.16), encoded by ccoc:CCON33237_0885 or ccoc:CCON33237_0181 or wsu:WS2117.
- H2O + Formamidopyrimidine nucleoside triphosphate <=> 2,5-Diaminopyrimidine nucleoside triphosphate + Formate + H+ in the cytosol. Formamidopyrimidine Nucleoside Triphosphate Amidohydrolase (EC 3.5.4.16), encoded by ccoc:CCON33237_0885 or ccoc:CCON33237_0181 or wsu:WS2117.
- 2,5-Diaminopyrimidine nucleoside triphosphate <=> 2,5-Diamino-6-(5'-triphosphoryl-3',4'-trihydroxy-2'-oxopentyl)- amino-4-oxopyrimidine in the cytosol. 2,5-Diaminopyrimidine Nucleoside Triphosphate Mutase (EC 3.5.4.16), encoded by ccoc:CCON33237_0885 or ccoc:CCON33237_0181 or wsu:WS2117.
- 2,5-Diamino-6-(5'-triphosphoryl-3',4'-trihydroxy-2'-oxopentyl)- amino-4-oxopyrimidine => 7,8-Dihydroneopterin 3'-triphosphate + H2O in the cytosol. 2-Amino-4-Hydroxy-6-(Erythro-1,2,3-Trihydroxypropyl) Dihydropteridine Triphosphate Hydrolase (EC 3.5.4.16), encoded by ccoc:CCON33237_0885 or ccoc:CCON33237_0181 or wsu:WS2117.
- 3 H2O + 7,8-Dihydroneopterin 3'-triphosphate => Dihydroneopterin + 3 Phosphate + 2 H+ in the cytosol. 2-Amino-4-Hydroxy-6-(Erythro-1,2,3-Trihydroxypropyl) Dihydropteridine Triphosphate Phosphohydrolase (Alkaline Optimum) (EC 3.1.3.1), encoded by llm:llmg_1854.
- Dihydroneopterin <=> Glycolaldehyde + 6-hydroxymethyl dihydropterin in the cytosol. Dihydroneopterin Aldolase (EC 4.1.2.25), encoded by ccoc:CCON33237_1527.
- 6-hydroxymethyl dihydropterin + ATP <=> 2-Amino-4-hydroxy-6-hydroxymethyl-7-8-dihydropteridinediphosphate + AMP + 2 H+ in the cytosol. 2-amino-4-hydroxy-6-hydroxymethyldihydropteridine diphosphokinase (EC 2.7.6.3), encoded by ccoc:CCON33237_0522.
- ABEE + 2-Amino-4-hydroxy-6-hydroxymethyl-7-8-dihydropteridinediphosphate => PPi + Dihydropteroate in the cytosol. (2-amino-4-hydroxy-7,8-dihydropteridin-6-yl)methyl-diphosphate:4-aminobenzoate 2-amino-4-hydroxydihydropteridine-6-methenyltransferase (EC 2.5.1.15), encoded by ccoc:CCON33237_1311.
- Dihydropteroate + ATP + L-Glutamate => Dihydrofolate + ADP + Phosphate + H+ in the cytosol. 7,8-dihydrofolate synthetase (EC 6.3.2.12, 6.3.2.17), encoded by ccoc:CCON33237_0725.
- ABEE + 6-hydroxymethyl dihydropterin <=> H2O + Dihydropteroate in the cytosol. 2-Amino-4-hydroxy-6-hydroxymethyl-7,8-dihydropteridine:4- (EC 2.5.1.15), encoded by ccoc:CCON33237_1311.
- 7,8-Dihydroneopterin 3'-triphosphate <=> Triphosphate + 6-Pyruvoyltetrahydropterin in the cytosol. 2-Amino-4-Hydroxy-6-(Erythro-1,2,3-Trihydroxypropyl) Dihydropteridine Triphosphate Lyase (EC 4.2.3.12), encoded by ccoc:CCON33237_0250.
- H2O + 7,8-Dihydroneopterin 3'-triphosphate <=> 2-amino-4-oxo-3,4,5,6,7,8-hexahydropteridine-6-carboxylate + H+ + Acetaldehyde + Triphosphate in the cytosol. 7,8-Dihydroneopterin 3'-Triphosphate Acetaldehyde-Lyase (6-Carboxy-5,6,7,8-Tetrahydropterin And Triphosphate-Forming) (EC 4.1.2.50), encoded by ccoc:CCON33237_0250.
- H2O + GTP => 8-amino-2,12,12-trihydroxy-4,4a,5a,6,9,10,11,11a,12,12a-decahydro-[1,3,2]dioxaphosphinino[4',5':5,6]pyrano[3,2-g]pteridine 2-oxide + PPi + H+ in the cytosol. Molybdenum Cofactor Biosynthesis Protein 1 (EC 4.1.99.18), encoded by ccoc:CCON33237_0248 or cpf:CPF_2045.
- 2-amino-4-oxo-4,7-dihydro-3H-pyrrolo[2,3-d]pyrimidine-5-carboxylate + ATP + NH3 => 7-Cyano-7-deazaguanine + H2O + ADP + Phosphate + H+ in the cytosol. 7-carboxy-7-carbaguanine:ammonia ligase (ADP-forming) (EC 6.3.4.20), encoded by ccoc:CCON33237_0569.

Genes: ccoc:CCON33237_0885, ccoc:CCON33237_0181, wsu:WS2117, ccoc:CCON33237_0248, cpf:CPF_2045, llm:llmg_1854, ccoc:CCON33237_0250, ccoc:CCON33237_0522, ccoc:CCON33237_0725, ccoc:CCON33237_1311, ccoc:CCON33237_1527, ccoc:CCON33237_0569

Subsystem: Folate biosynthesis